PWY-8328 in an organism or community that the file does not name
Subsystem of Cecum.out.p_ctg.gfa.seq.fa.len.circular.fa.009 (ParkinsonLab/ChickenGIT_modeling), a genome-scale metabolic model of an organism or community that the file does not name. It holds 3 reactions.

1. Acetate:CoA ligase (AMP-forming), EC 6.2.1.1
   ATP + CoA + Acetate -> PPi + H+ + AMP + Acetyl-CoA  (cytosol)

2. ATP:acetate adenylyltransferase, EC 6.2.1.1
   ATP + Acetate -> PPi + Acetyl adenylate  (cytosol)

3. acetyl adenylate:CoA acetyltransferase, EC 6.2.1.1
   CoA + Acetyl adenylate -> H+ + AMP + Acetyl-CoA  (cytosol)